A KEGG organism pathway
Organism: Candidatus Carsonella ruddii CE (Prokaryotes > Bacteria > other Gammaproteobacteria > Carsonella)
Projected from a reference pathway through KEGG orthologs, so not all of it need apply to this organism.

Reactions:
L-Valine <=> 3-Methyl-2-oxobutanoic acid. L-Valine + 2-Oxoglutarate <=> 3-Methyl-2-oxobutanoic acid + L-Glutamate (R01214, EC 2.6.1.42). Catalysed by branched-chain amino acid aminotransferase: ilvE (A33U_0211).
Pyruvate => (S)-2-Acetolactate. (S)-2-Acetolactate + CO2 <=> 2 Pyruvate (R00226, EC 2.2.1.6). Catalysed by acetolactate synthase I/II/III large subunit: ilvI (A33U_0163).
(S)-2-Acetolactate => (R)-2,3-Dihydroxy-3-methylbutanoate. (R)-2,3-Dihydroxy-3-methylbutanoate + NADP+ <=> (S)-2-Acetolactate + NADPH + H+ (R04439, EC 1.1.1.86). Catalysed by ketol-acid reductoisomerase: ilvC (A33U_0161).
(R)-2,3-Dihydroxy-3-methylbutanoate => 3-Methyl-2-oxobutanoic acid. (R)-2,3-Dihydroxy-3-methylbutanoate <=> 3-Methyl-2-oxobutanoic acid + H2O (R04441, EC 4.2.1.9). Catalysed by dihydroxy-acid dehydratase: ilvD (A33U_029).

Name of this pathway: Pantothenate and CoA biosynthesis - Candidatus Carsonella ruddii CE
KEGG pathway cru00770
Class: Metabolism > Metabolism of cofactors and vitamins
